# Base excision repair - Mycoplasmoides gallisepticum NC96_1596-4-2P
KEGG pathway mgnc03410
Organism: Mycoplasmoides gallisepticum NC96_1596-4-2P (Prokaryotes > Bacteria > Mycoplasmatota > Mycoplasmoides)
Projected from a reference pathway through KEGG orthologs, so not all of it need apply to this organism.
Only part of this genome's gene assignments is listed here.
Class: Genetic Information Processing > Replication and repair

[Genes]
  nfo (HFMG96NCA_2962): deoxyribonuclease IV [K01151; EC 3.1.21.2]
  lig (HFMG96NCA_5515): DNA ligase (NAD+) [K01972; EC 6.5.1.2]
  ung (HFMG96NCA_4932): uracil-DNA glycosylase [K03648; EC 3.2.2.27]
  mutM (HFMG96NCA_1981): formamidopyrimidine-DNA glycosylase [K10563; EC 3.2.2.23, 4.2.99.18]
